Model Exported from COBRA Toolbox (emilpaulitz/PCM): Sulfur metabolism
Organism: Arabidopsis thaliana
8 reactions and 10 genes.

- [FA0705] CoA 2:0 [Acetyl coenzyme A] + Serine => CoA + O-Acetyl-L-serine in the chloroplast. acetyl-CoA:L-serine O-acetyltransferase (EC 2.3.1.30), encoded by KIW84_045404 or KIW84_054761.
- Hydrosulfide + O-Acetyl-L-serine => Acetate + Cysteine in the chloroplast. O3-acetyl-L-serine:hydrogen-sulfide 2-amino-2-carboxyethyltransferase; (EC 2.5.1.47), encoded by KIW84_032860 or KIW84_033587 or KIW84_073094 or lcl_JAMSHJ010000007.1_prot_KAI5386820.1_4416.
- H2O, water + O2, oxygen + Sulfite => Hydrogen peroxide + Sulfate in the chloroplast. sulfite:oxygen oxidoreductase (EC 1.8.3.1), no gene assigned. Imported from aragem model, gpr from Uniprot
- H2O, water + 3'-Phosphoadenylyl sulfate => Orthophosphate + 4 H+, proton + Adenosine 5-phosphosulfate in the chloroplast. 3'-phospho-5'-adenylyl sulfate 3'-phosphohydrolase (EC 3.1.3.7), no gene assigned. Imported from aragem model, gpr from Uniprot
- Adenosine 5-triphosphate + 3 H+, proton + Adenosine 5-phosphosulfate => Adenosine 5-diphosphate + 3'-Phosphoadenylyl sulfate in the chloroplast. ATP:adenylylsulfate 3'-phosphotransferase (EC 2.7.1.25), encoded by APK [At2g14750] or APK4 [At5g67520] or AKN2 [At4g39940]. Imported from aragem model, gpr from Uniprot
- H+, proton + Hydrosulfide + O-Succinyl-L-homoserine => Homocysteine + Succinate in the chloroplast. O4-succinyl-L-homoserine:hydrogen sulfide S-(3-amino-3-carboxypropyl)transferase; (EC 2.5.1.48), no gene assigned. Imported from aragem model, gpr from Uniprot
- H+, proton + Homoserine + Succinyl-CoA <=> CoA + O-Succinyl-L-homoserine in the chloroplast. succinyl-CoA:L-homoserine O-succinyltransferase (EC 2.3.1.46), encoded by unknown gene.
- H2O, water + Adenosine 5-phosphosulfate => Adenosine 5-monophosphate + Sulfate + 2 H+, proton in the chloroplast. adenylylsulfate sulfohydrolase (EC 3.6.2.1), encoded by HIT3 [At3g56490]. Imported from aragem model, gpr from Uniprot

Genes: KIW84_045404, KIW84_054761, KIW84_032860, KIW84_033587, KIW84_073094, lcl_JAMSHJ010000007.1_prot_KAI5386820.1_4416, APK, APK4, AKN2, HIT3